Lactobacillus animalis KCTC 3501 (Tjmoutinho/Lactobacillus): One carbon pool by folate
Organism: Ligilactobacillus animalis KCTC 3501 = DSM 20602
10 reactions and 6 genes.
The model file names no subsystems; reactions are grouped by the subsystem or pathway that their identifiers have in BiGG, VMH, KEGG or MetaCyc, so a group may be only a fragment of its pathway.

reaction | equation | compartment | EC | gene rule | PMID
5,10-methylenetetrahydrofolate:NADP+ oxidoreductase | NADP + 5-10-Methylenetetrahydrofolate <-> NADPH + 5-10-Methenyltetrahydrofolate | cytosol | 1.5.1.5 | 930942_._3_._peg_._868 and 930942_._3_._peg_._868 | -
5,10-Methenyltetrahydrofolate 5-hydrolase(decyclizing) | H2O + 5-10-Methenyltetrahydrofolate <-> H+ + 10-Formyltetrahydrofolate | cytosol | 3.5.4.9 | 930942_._3_._peg_._970 or (930942_._3_._peg_._868 and 930942_._3_._peg_._868) | -
Formate:tetrahydrofolate ligase (ADP-forming) | ATP + Formate + Tetrahydrofolate <-> ADP + Phosphate + 10-Formyltetrahydrofolate | cytosol | 6.3.4.3 | 930942_._3_._peg_._970 | -
rxn03005 | 2 H+ + Tetrahydrofolate + N-Formyl-GAR <-> H2O + 5-10-Methenyltetrahydrofolate + GAR | cytosol | 2.1.2.2 | 930942_._3_._peg_._1131 | -
S-Aminomethyldihydrolipoylprotein:(6S)-tetrahydrofolate aminomethyltransferase (ammonia-forming) | H2O + 5-10-Methenyltetrahydrofolate <-> H+ + 5-Formyltetrahydrofolate | cytosol | 2.1.2.10 | 930942_._3_._peg_._1131 | -
5-Formyltetrahydrofolate:L-glutamate N-formiminotransferase | L-Glutamate + 5-Formyltetrahydrofolate <-> H+ + Tetrahydrofolate + N-Formyl-L-glutamate | cytosol | 2.1.2.5 | 930942_._3_._peg_._813 | -
5,6,7,8-Tetrahydrofolate:NADP+ oxidoreductase | NADP + Tetrahydrofolate <-> NADPH + H+ + Dihydrofolate | cytosol | 1.5.1.3 | 930942_._3_._peg_._916 | -
Dihydrofolate:NADP+ oxidoreductase | NADP + Dihydrofolate <-> NADPH + H+ + Folate | cytosol | 1.5.1.3 | 930942_._3_._peg_._916 | -
5-Formyltetrahydrofolate cyclo-ligase (ADP-forming) | ATP + 5-Formyltetrahydrofolate -> ADP + Phosphate + 5-10-Methenyltetrahydrofolate | cytosol | 6.3.3.2 | 930942_._3_._peg_._1666 | -
5-methyltetrahydrofolate:NADP+ oxidoreductase | NADPH + H+ + 5-10-Methylenetetrahydrofolate -> NADP + 5-Methyltetrahydrofolate | cytosol | 1.5.1.20 | - | -